Path2Models BMID000000140385: genome-scale metabolic model of Anaeromyxobacter dehalogenans (strain 2CP-1 / ATCC BAA-258)
Generated automatically from KEGG and MetaCyc with the SuBliMinaL Toolbox for the Path2Models project (PMID 24180668). The file also holds 1712 placeholder transport steps without genes, one for each metabolite, which are not listed.

The model has 1798 reactions, 3363 metabolites and 1556 genes. Metabolites by compartment: intracellular 1665, extracellular 1665, biomass 33.
The model assigns no subsystems; reactions are grouped by the KEGG pathway of their KEGG reaction, so a group may be only a fragment of its pathway. Arrows are two-way because the pipeline did not curate directions.

Subsystems (reactions, genes):
- Reactions with no subsystem: 713, 609
- Purine metabolism: 86, 112
- Pyrimidine metabolism: 73, 67
- Arginine and proline metabolism: 48, 64
- Fatty acid biosynthesis: 45, 20
- Pyruvate metabolism: 43, 86
- Glycolysis / Gluconeogenesis: 40, 60
- Cysteine and methionine metabolism: 40, 51
- Glycine, serine and threonine metabolism: 36, 62
- Amino sugar and nucleotide sugar metabolism: 36, 57
- Carbon fixation pathways in prokaryotes: 32, 92
- Valine, leucine and isoleucine degradation: 30, 38
- Glyoxylate and dicarboxylate metabolism: 30, 57
- Alanine, aspartate and glutamate metabolism: 30, 53
- Phenylalanine, tyrosine and tryptophan biosynthesis: 30, 47
- Fatty acid degradation: 28, 21
- Aminoacyl-tRNA biosynthesis: 27, 61
- Citrate cycle (TCA cycle): 26, 55
- Nitrogen metabolism: 24, 39
- Valine, leucine and isoleucine biosynthesis: 24, 26
- Folate biosynthesis: 24, 22
- Butanoate metabolism: 23, 40
- Methane metabolism: 22, 56
- Pentose phosphate pathway: 22, 34
- One carbon pool by folate: 22, 21
- Nicotinate and nicotinamide metabolism: 22, 32
- Carbon fixation in photosynthetic organisms: 21, 37
- Fatty acid elongation: 21, 15
- Vitamin B6 metabolism: 21, 18
- Starch and sucrose metabolism: 20, 35
- Propanoate metabolism: 20, 25
- Pantothenate and CoA biosynthesis: 20, 35
- Porphyrin and chlorophyll metabolism: 20, 33
- Ubiquinone and other terpenoid-quinone biosynthesis: 18, 18
- Glycerophospholipid metabolism: 18, 39
- Histidine metabolism: 18, 23
- Biotin metabolism: 18, 18
- Terpenoid backbone biosynthesis: 17, 18
- Lysine biosynthesis: 17, 34
- Phenylalanine metabolism: 17, 25
- Glutathione metabolism: 16, 18
- Tyrosine metabolism: 16, 15
- Fructose and mannose metabolism: 15, 22
- Tryptophan metabolism: 14, 18
- Peptidoglycan biosynthesis: 14, 22
- Selenocompound metabolism: 13, 18
- Galactose metabolism: 12, 12
- Biosynthesis of unsaturated fatty acids: 12, 16
- Lysine degradation: 12, 21
- Sulfur metabolism: 12, 22
- Geraniol degradation: 12, 8
- Lipopolysaccharide biosynthesis: 12, 17
- Thiamine metabolism: 11, 16
- Riboflavin metabolism: 11, 15
- alpha-Linolenic acid metabolism: 9, 8
- Benzoate degradation: 8, 16
- Streptomycin biosynthesis: 8, 19
- Glycerolipid metabolism: 8, 23
- Inositol phosphate metabolism: 7, 11
- Styrene degradation: 7, 10
- Cyanoamino acid metabolism: 6, 11
- D-Glutamine and D-glutamate metabolism: 6, 24
- beta-Alanine metabolism: 6, 9
- Steroid degradation: 6, 0
- Aminobenzoate degradation: 5, 12
- Taurine and hypotaurine metabolism: 5, 16
- C5-Branched dibasic acid metabolism: 5, 10
- Synthesis and degradation of ketone bodies: 4, 6
- Tropane, piperidine and pyridine alkaloid biosynthesis: 4, 5
- Polyketide sugar unit biosynthesis: 4, 9
- Lipoic acid metabolism: 4, 2
- Xylene degradation: 4, 3
- Pentose and glucuronate interconversions: 3, 10
- Glucosinolate biosynthesis: 3, 5
- Isoquinoline alkaloid biosynthesis: 3, 5
- Chloroalkane and chloroalkene degradation: 3, 3
- Retinol metabolism: 3, 2
- Penicillin and cephalosporin biosynthesis: 2, 2
- Novobiocin biosynthesis: 2, 6
- Caprolactam degradation: 2, 3
- Dioxin degradation: 2, 3
- D-Alanine metabolism: 2, 6
- Butirosin and neomycin biosynthesis: 2, 2
- Naphthalene degradation: 2, 1
- Limonene and pinene degradation: 2, 1
- Arachidonic acid metabolism: 2, 3
- Toluene degradation: 2, 5
- Betalain biosynthesis: 2, 1
- Ascorbate and aldarate metabolism: 1, 6
- Benzoxazinoid biosynthesis: 1, 4
- Biosynthesis of vancomycin group antibiotics: 1, 3
- Tetracycline biosynthesis: 1, 4
- Aflatoxin biosynthesis: 1, 4
- Chlorocyclohexane and chlorobenzene degradation: 1, 2
- Linoleic acid metabolism: 1, 1
- Zeatin biosynthesis: 1, 1
- N-Glycan biosynthesis: 1, 1
- Phosphonate and phosphinate metabolism: 1, 1
- Biosynthesis of ansamycins: 1, 1
- Ethylbenzene degradation: 1, 2
- Nitrotoluene degradation: 1, 2
- Biosynthesis of type II polyketide products: 1, 1

Biomass reaction BIOMASS_REACTION: glycine + L-tyrosine zwitterion + L-aspartate(1-) + L-lysinium(1+) + L-threonine zwitterion + L-isoleucine zwitterion + L-leucine zwitterion + L-valine zwitterion + L-argininium(1+) + L-asparagine zwitterion + glutamate(1-) + L-glutamine zwitterion + L-proline + L-histidine zwitterion + L-alanine zwitterion + L-serine + L-cysteine zwitterion + L-methionine zwitterion + L-phenylalanine + L-tryptophan zwitterion + AMP + GMP(3-) + CMP + UMP(2-) + dAMP + dGMP(2-) + dCMP(2-) + dTMP + glycogen + ATP => ADP + phosphate + biomass